A KEGG organism pathway
Organism: Agrobacterium pusense IRBG74 (Prokaryotes > Bacteria > Alphaproteobacteria > Agrobacterium)
Projected from a reference pathway through KEGG orthologs, so not all of it need apply to this organism.

## Reactions
* L-Glutamate => 2-Oxoglutarate. L-Glutamate + NAD+ + H2O <=> 2-Oxoglutarate + Ammonia + NADH + H+ (R00243, EC 1.4.1.2). Catalysed by glutamate dehydrogenase: BN877_I2851.
* Taurine => 5-L-Glutamyl-taurine. (5-L-Glutamyl)-peptide + Taurine <=> Peptide + 5-L-Glutamyl-taurine (R01687, EC 2.3.2.2). Catalysed by gamma-glutamyltranspeptidase / glutathione hydrolase: BN877_II0802, ggt (BN877_II1819).

## Compounds on the reference map, across all species
Pyruvate; Acetyl-CoA; L-Glutamate; 2-Oxoglutarate; Acetate; L-Alanine; Acetaldehyde; Sulfite; L-Cysteine; Acetyl phosphate; Taurine; L-Cysteate; Hypotaurine; Sulfoacetaldehyde; 3-Sulfino-L-alanine; Cysteamine; Taurocyamine; N-Phosphotaurocyamine; Taurocholate; 2-Hydroxyethanesulfonate; 5-L-Glutamyl-taurine; Aminoacetaldehyde; Sulfoacetate; Sulfoacetyl-CoA

Name of this pathway: Taurine and hypotaurine metabolism - Agrobacterium pusense IRBG74
KEGG pathway rir00430
Class: Metabolism > Metabolism of other amino acids

## Related pathways
* Cysteine and methionine metabolism; Cyanoamino acid metabolism; Glutathione metabolism; Pyruvate metabolism; Sulfur metabolism
